One subsystem of SRR9222464.asm1 (Gibbons-Lab/2021_microbiome_course_data), a genome-scale metabolic model of an organism or community that the file does not name: 5 reactions and 4 genes.
The model file names no subsystems; reactions are grouped by the subsystem or pathway that their identifiers have in BiGG, VMH, KEGG or MetaCyc, so a group may be only a fragment of its pathway.

reaction | equation | compartment | EC | gene rule | PMID
Malic enzyme (NAD) | L-Malate + Nicotinamide adenine dinucleotide → CO2 + Nicotinamide adenine dinucleotide - reduced + Pyruvate | cytosol | 1.1.1.38, 1.1.1.39 | k141_126_2 | -
Malic enzyme (NADP) | L-Malate + Nicotinamide adenine dinucleotide phosphate → CO2 + Nicotinamide adenine dinucleotide phosphate - reduced + Pyruvate | cytosol | 1.1.1.40 | k141_126_2 | -
Inorganic diphosphatase | H2O + Diphosphate → H+ + 2 Phosphate | cytosol | 3.6.1.1 | k141_131_51 or k141_5_38 | -
Inorganic triphosphatase | H2O + Inorganic triphosphate → H+ + Phosphate + Diphosphate | cytosol | 3.6.1.25 | k141_5_38 | -
Phosphoenolpyruvate carboxykinase | ATP + Oxaloacetate → ADP + CO2 + Phosphoenolpyruvate | cytosol | 4.1.1.49 | k141_69_44 | -

Subsystem: Anaplerotic Reactions